# Nucleotide excision repair - Burkholderia thailandensis USAMRU Malaysia #20
KEGG pathway bthm03420
Organism: Burkholderia thailandensis USAMRU Malaysia #20 (Prokaryotes > Bacteria > Betaproteobacteria > Burkholderia)
Projected from a reference pathway through KEGG orthologs, so not all of it need apply to this organism.
Only part of this genome's gene assignments is listed here.
Class: Genetic Information Processing > Replication and repair

Genes
- ligA (BTRA_1987): DNA ligase, NAD-dependent [K01972; EC 6.5.1.2]
- polA (BTRA_5662): DNA polymerase I family protein [K02335; EC 2.7.7.7]
- BTRA_2581: uvrD\/REP helicase N-terminal domain protein [K03657; EC 5.6.2.4]
- uvrA (BTRA_5130): excinuclease ABC subunit A [K03701]
- uvrA (BTRA_81): excinuclease ABC subunit A [K03701]
- uvrB (BTRA_4705): excinuclease ABC subunit B [K03702]
- uvrC (BTRA_1656): excinuclease ABC subunit C [K03703]
- mfd (BTRA_2051): transcription-repair coupling factor [K03723; EC 5.6.2.4]
- BTRA_4130: DEAD_2 family protein [K10844; EC 5.6.2.3]
